One subsystem of 699186.6 (emmamglass/PATHGENN), a genome-scale metabolic model of Enterococcus faecalis R712: 6 reactions and 7 genes.
The model file names no subsystems; reactions are grouped by the subsystem or pathway that their identifiers have in BiGG, VMH, KEGG or MetaCyc, so a group may be only a fragment of its pathway.
Identifiers like efl:EF62_1273 are KEGG genes, often of other species, which seem to stand in for this genome's matching genes.

1. butanal dehydrogenase, EC 1.2.1.10, 1.2.1.57, 1.2.1.87
   Butanal + NAD + CoA <=> Butyryl-CoA + NADH + H+  (cytosol)
   Genes: efl:EF62_1273 or efl:EF62_2006

2. Butanoyl-Coa:Phosphate Butanoyltransferase, EC 2.3.1.19
   Phosphate + Butyryl-CoA <=> Butanoylphosphate + CoA  (cytosol)
   Genes: efa:EF1663 or ddf:DEFDS_1240

3. Atp:Butanoate 1-Phosphotransferase, EC 2.7.2.7
   Butyrate + ATP <=> ADP + Butanoylphosphate  (cytosol)
   Genes: efa:EF1662

4. rxn02527, EC 1.1.1.-
   NADH + H+ + Butanal <=> n-Butanol + NAD  (cytosol)
   Genes: egv:EGCR1_11420

5. ENZRXN-201-RXN, EC 1.1.1.-
   NADPH + H+ + Butanal <=> NADP + n-Butanol  (cytosol)
   Genes: egv:EGCR1_11420

6. (S)-2-Hydroxy-2-Methyl-3-Oxobutanoate Carboxy-Lyase, EC 4.1.1.5
   H+ + (2S)-2-hydroxy-2-methyl-3-oxobutanoate => (-)-acetoin + CO2  (cytosol)
   Genes: efa:EF1214

Subsystem: Butanoate metabolism